Cardiolipin Biosynthesis CL(8:0/24:0/25:0/a-25:0) (SMP0345199)

Organism: Mus musculus
Category: Metabolite Pathway / Metabolic

Description
Cardiolipin (CL) is an important component of the inner mitochondrial membrane where it constitutes about 20% of the total lipid composition. It is essential for the optimal function of numerous enzymes that are involved in mitochondrial energy metabolism (Wikipedia). Cardiolipin biosynthesis occurs mainly in the mitochondria, but there also exists an alternative synthesis route for CDP-diacylglycerol that takes place in the endoplasmic reticulum. This second route may supplement this pathway. All membrane-localized enzymes are coloured dark green in the image. First, dihydroxyacetone phosphate (or glycerone phosphate) from glycolysis is used by the cytosolic enzyme glycerol-3-phosphate dehydrogenase [NAD(+)] to synthesize sn-glycerol 3-phosphate. Second, the mitochondrial outer membrane enzyme glycerol-3-phosphate acyltransferase esterifies an acyl-group to the sn-1 position of sn-glycerol 3-phosphate to form 1-acyl-sn-glycerol 3-phosphate (lysophosphatidic acid or LPA). Third, the enzyme 1-acyl-sn-glycerol-3-phosphate acyltransferase converts LPA into phosphatidic acid (PA or 1,2-diacyl-sn-glycerol 3-phosphate) by esterifying an acyl-group to the sn-2 position of the glycerol backbone. PA is then transferred to the inner mitochondrial membrane to continue cardiolipin synthesis. Fourth, magnesium-dependent phosphatidate cytidylyltransferase catalyzes the conversion of PA into CDP-diacylglycerol. Fifth, CDP-diacylglycerol--glycerol-3-phosphate 3-phosphatidyltransferase synthesizes phosphatidylglycerophosphate (PGP). Sixth, phosphatidylglycerophosphatase and protein-tyrosine phosphatase dephosphorylates PGP to form phosphatidylglycerol (PG). Last, cardiolipin synthase catalyzes the synthesis of cardiolipin by transferring a phosphatidyl group from a second CDP-diacylglycerol to PG. It requires a divalent metal cation cofactor.

References
PMID 3027100, PMID 3755721, PMID 3015943, PMID 1721057, PMID 16682971, PMID 16141072